AGORA2 Comamonas testosteroni S44: Transport, periplasmatic (part 2 of 2)
Organism: Comamonas testosteroni S44
297 reactions.

- Glycylphenylalanine [extracellular space] <=> Glycylphenylalanine [periplasm]. Glycylphenylalanine diffusion extracellular to periplasm, no gene assigned.
- ATP [cytosol] + Glycylphenylalanine [periplasm] + Water [cytosol] => ADP [cytosol] + Glycylphenylalanine [cytosol] + proton [cytosol] + hydrogenphosphate [cytosol]. Glycyl-L-phenylalanine transport via ABC system, periplasmatic, no gene assigned.
- Glycylproline [extracellular space] <=> Glycylproline [periplasm]. Glycylproline diffusion extracellular to periplasm, no gene assigned.
- ATP [cytosol] + Glycylproline [periplasm] + Water [cytosol] => ADP [cytosol] + Glycylproline [cytosol] + proton [cytosol] + hydrogenphosphate [cytosol]. Glycyl-L-proline transport via ABC system, periplasmatic, no gene assigned.
- Glycyl-L-tyrosine [extracellular space] <=> Glycyl-L-tyrosine [periplasm]. Glycyl-L-tyrosine diffusion extracellular to periplasm, no gene assigned.
- ATP [cytosol] + Glycyl-L-tyrosine [periplasm] + Water [cytosol] => ADP [cytosol] + Glycyl-L-tyrosine [cytosol] + proton [cytosol] + hydrogenphosphate [cytosol]. Glycyl-L-tyrosine transport via ABC system, periplasmatic, no gene assigned.
- Glycine [extracellular space] <=> Glycine [periplasm]. Glycine diffusion extracellular to periplasm, no gene assigned.
- Glycine [periplasm] + proton [periplasm] <=> Glycine [cytosol] + proton [cytosol]. Glycine Reversible Transport via Proton Symport, periplasmatic, no gene assigned.
- Water [extracellular space] <=> Water [periplasm]. Water diffusion extracellular to periplasm, no gene assigned.
- Water [periplasm] <=> Water [cytosol]. H2O Transport via Diffusion, periplasmatic, no gene assigned.
- hexanesulfonate [extracellular space] <=> hexanesulfonate [periplasm]. hexanesulfonate diffusion extracellular to periplasm, no gene assigned.
- ATP [cytosol] + Water [cytosol] + hexanesulfonate [periplasm] => ADP [cytosol] + proton [cytosol] + hexanesulfonate [cytosol] + hydrogenphosphate [cytosol]. hexanesulfonate transport via ABC system, periplasmatic, no gene assigned.
- ATP [cytosol] + Water [cytosol] + Hg2+ [cytosol] => ADP [cytosol] + proton [cytosol] + Hg2+ [periplasm] + hydrogenphosphate [cytosol]. Mercury (Hg+2) ABC transporter, periplasmatic, no gene assigned.
- Hg2+ [extracellular space] <=> Hg2+ [periplasm]. Hg2+ diffusion extracellular to periplasm, no gene assigned.
- L-histidine [extracellular space] <=> L-histidine [periplasm]. L-histidine diffusion extracellular to periplasm, no gene assigned.
- proton [periplasm] + L-histidine [periplasm] <=> proton [cytosol] + L-histidine [cytosol]. L-histidine reversible transport via proton symport, periplasmatic, no gene assigned.
- Hypoxanthine [extracellular space] <=> Hypoxanthine [periplasm]. Hypoxanthine diffusion extracellular to periplasm, no gene assigned.
- Hypoxanthine [periplasm] <=> Hypoxanthine [cytosol]. Hypoxanthine Transport, periplasmatic, no gene assigned.
- proton [extracellular space] <=> proton [periplasm]. proton diffusion extracellular to periplasm, no gene assigned.
- L-isoleucine [extracellular space] <=> L-isoleucine [periplasm]. L-isoleucine diffusion extracellular to periplasm, no gene assigned.
- ATP [cytosol] + Water [cytosol] + L-isoleucine [periplasm] => ADP [cytosol] + proton [cytosol] + L-isoleucine [cytosol] + hydrogenphosphate [cytosol]. L-isoleucine transport via ABC system, periplasmatic, no gene assigned.
- proton [periplasm] + L-isoleucine [periplasm] <=> proton [cytosol] + L-isoleucine [cytosol]. L-isoleucine reversible transport via proton symport, periplasmatic, no gene assigned.
- L-isoleucine [periplasm] + Sodium [periplasm] => L-isoleucine [cytosol] + Sodium [cytosol]. Transport of L-Isoleucine  via Sodium Symport, periplasmatic, no gene assigned.
- Isethionic acid [extracellular space] <=> Isethionic acid [periplasm]. Isethionic acid diffusion extracellular to periplasm, no gene assigned.
- ATP [cytosol] + Water [cytosol] + Isethionic acid [periplasm] => ADP [cytosol] + proton [cytosol] + Isethionic acid [cytosol] + hydrogenphosphate [cytosol]. isethionate transport via ABC system, periplasmatic, no gene assigned.
- Isobutyrate, 2-Methylpropanoate [extracellular space] <=> Isobutyrate, 2-Methylpropanoate [periplasm]. Isobutyrate, 2-Methylpropanoate diffusion extracellular to periplasm, no gene assigned.
- proton [periplasm] + Isobutyrate, 2-Methylpropanoate [periplasm] <=> proton [cytosol] + Isobutyrate, 2-Methylpropanoate [cytosol]. Isobutyrate transport via proton symport, periplasmatic, no gene assigned.
- L-lactate [extracellular space] <=> L-lactate [periplasm]. L-lactate diffusion extracellular to periplasm, no gene assigned.
- proton [periplasm] + L-lactate [periplasm] <=> proton [cytosol] + L-lactate [cytosol]. L-Lactate Reversible Transport via Proton Symport, periplasmatic, no gene assigned.
- L-cysteate(1-) [extracellular space] <=> L-cysteate(1-) [periplasm]. L-cysteate(1-) diffusion extracellular to periplasm, no gene assigned.
- L-cysteate(1-) [periplasm] + ATP [cytosol] + Water [cytosol] => L-cysteate(1-) [cytosol] + ADP [cytosol] + proton [cytosol] + hydrogenphosphate [cytosol]. L-cysteate transport via ABC system, periplasmatic, no gene assigned.
- L-leucine [extracellular space] <=> L-leucine [periplasm]. L-leucine diffusion extracellular to periplasm, no gene assigned.
- ATP [cytosol] + Water [cytosol] + L-leucine [periplasm] => ADP [cytosol] + proton [cytosol] + L-leucine [cytosol] + hydrogenphosphate [cytosol]. L-leucine transport via ABC system, periplasmatic, no gene assigned.
- proton [periplasm] + L-leucine [periplasm] <=> proton [cytosol] + L-leucine [cytosol]. L-leucine reversible transport via proton symport, periplasmatic, no gene assigned.
- L-leucine [periplasm] + Sodium [periplasm] => L-leucine [cytosol] + Sodium [cytosol]. Transport of L-Leucine via Sodium Symport, periplasmatic, no gene assigned.
- L-lysine [extracellular space] <=> L-lysine [periplasm]. L-lysine diffusion extracellular to periplasm, no gene assigned.
- proton [periplasm] + L-lysine [cytosol] => proton [cytosol] + L-lysine [periplasm]. L-lysine transport out via proton antiport (cytoplasm to extracellular), periplasmatic, no gene assigned.
- Maltose [extracellular space] <=> Maltose [periplasm]. Maltose diffusion extracellular to periplasm, no gene assigned.
- ATP [cytosol] + Water [cytosol] + Maltose [periplasm] => ADP [cytosol] + proton [cytosol] + Maltose [cytosol] + hydrogenphosphate [cytosol]. maltose transport via ABC system, periplasmatic (EC 3.6.3.19), no gene assigned.
- Maltose [periplasm] + Phosphoenolpyruvate [cytosol] => Maltose 6-phosphate [cytosol] + Pyruvate [cytosol]. maltose transport via PEP:Pyr PTS, periplasmatic, no gene assigned.
- L-malate [extracellular space] <=> L-malate [periplasm]. (S)-malate(2-) diffusion extracellular to periplasm, no gene assigned.
- L-malate [periplasm] + Sodium [periplasm] <=> L-malate [cytosol] + Sodium [cytosol]. na1[c]/malate symporter, periplasmatic, no gene assigned.
- proton [periplasm] + L-malate [periplasm] <=> proton [cytosol] + L-malate [cytosol]. L-malate reversible transport via proton symport, periplasmatic, no gene assigned.
- D-Mannose [extracellular space] <=> D-Mannose [periplasm]. D-Mannose diffusion extracellular to periplasm, no gene assigned.
- D-Mannose [periplasm] + Phosphoenolpyruvate [cytosol] => D-Mannose 6-phosphate [cytosol] + Pyruvate [cytosol]. D-mannose transport via PEP:Pyr PTS, periplasmatic, no gene assigned.
- L-methionyl-L-alanine [extracellular space] <=> L-methionyl-L-alanine [periplasm]. L-methionyl-L-alanine diffusion extracellular to periplasm, no gene assigned.
- ATP [cytosol] + Water [cytosol] + L-methionyl-L-alanine [periplasm] => ADP [cytosol] + proton [cytosol] + L-methionyl-L-alanine [cytosol] + hydrogenphosphate [cytosol]. L-methionyl-L-alanine transport via ABC system, periplasmatic, no gene assigned.
- L-methionine-R-sulfoxide [extracellular space] <=> L-methionine-R-sulfoxide [periplasm]. L-methionine-R-sulfoxide diffusion extracellular to periplasm, no gene assigned.
- ATP [cytosol] + Water [cytosol] + L-methionine-R-sulfoxide [periplasm] => ADP [cytosol] + proton [cytosol] + L-methionine-R-sulfoxide [cytosol] + hydrogenphosphate [cytosol]. L-methionine R-oxide transport via ABC system, periplasmatic, no gene assigned.
- L-Methionine Sulfoxide [extracellular space] <=> L-Methionine Sulfoxide [periplasm]. L-Methionine Sulfoxide diffusion extracellular to periplasm, no gene assigned.
- ATP [cytosol] + Water [cytosol] + L-Methionine Sulfoxide [periplasm] => ADP [cytosol] + proton [cytosol] + L-Methionine Sulfoxide [cytosol] + hydrogenphosphate [cytosol]. L-methionine S-oxide transport via ABC system, periplasmatic, no gene assigned.
- D-Methionine [extracellular space] <=> D-Methionine [periplasm]. D-Methionine diffusion extracellular to periplasm, no gene assigned.
- ATP [cytosol] + Water [cytosol] + D-Methionine [periplasm] => ADP [cytosol] + proton [cytosol] + D-Methionine [cytosol] + hydrogenphosphate [cytosol]. D-methionine transport via ABC system, periplasmatic, no gene assigned.
- L-methionine [extracellular space] <=> L-methionine [periplasm]. L-methionine diffusion extracellular to periplasm, no gene assigned.
- ATP [cytosol] + Water [cytosol] + L-methionine [periplasm] => ADP [cytosol] + proton [cytosol] + L-methionine [cytosol] + hydrogenphosphate [cytosol]. L-methionine transport via ABC system, periplasmatic, no gene assigned.
- magnesium [extracellular space] <=> magnesium [periplasm]. magnesium diffusion extracellular to periplasm, no gene assigned.
- ATP [cytosol] + Water [cytosol] + magnesium [periplasm] => ADP [cytosol] + proton [cytosol] + magnesium [cytosol] + hydrogenphosphate [cytosol]. magnesium transport via ABC system, periplasmatic, no gene assigned.
- magnesium [cytosol] <=> magnesium [periplasm]. magnesium transport in/out via permease (no H+), periplasmatic, no gene assigned.
- Menaquinone 8 [cytosol] <=> Menaquinone 8 [periplasm]. Menaquinone Secretion/ Uptake (Menaquinone 8), periplasmatic, no gene assigned.
- Menaquinone 8 [extracellular space] <=> Menaquinone 8 [periplasm]. Menaquinone 8 diffusion extracellular to periplasm, no gene assigned.
- Mn2+ [extracellular space] <=> Mn2+ [periplasm]. Mn2+ diffusion extracellular to periplasm, no gene assigned.
- proton [periplasm] + Mn2+ [periplasm] => proton [cytosol] + Mn2+ [cytosol]. manganese transport in via proton symport, periplasmatic, no gene assigned.
- D-Mannitol [extracellular space] <=> D-Mannitol [periplasm]. D-Mannitol diffusion extracellular to periplasm, no gene assigned.
- D-Mannitol [periplasm] + Phosphoenolpyruvate [cytosol] => D-Mannitol 1-phosphate [cytosol] + Pyruvate [cytosol]. mannitol transport via PEP:Pyr PTS, periplasmatic, no gene assigned.
- 3-(n-Morpholino)Propanesulfonic Acid [extracellular space] <=> 3-(n-Morpholino)Propanesulfonic Acid [periplasm]. 3-(n-Morpholino)Propanesulfonic Acid diffusion extracellular to periplasm, no gene assigned.
- ATP [cytosol] + Water [cytosol] + 3-(n-Morpholino)Propanesulfonic Acid [periplasm] => ADP [cytosol] + proton [cytosol] + 3-(n-Morpholino)Propanesulfonic Acid [cytosol] + hydrogenphosphate [cytosol]. MOPS transport via ABC system, periplasmatic, no gene assigned.
- methanesulfonate [extracellular space] <=> methanesulfonate [periplasm]. methanesulfonate diffusion extracellular to periplasm, no gene assigned.
- ATP [cytosol] + Water [cytosol] + methanesulfonate [periplasm] => ADP [cytosol] + proton [cytosol] + methanesulfonate [cytosol] + hydrogenphosphate [cytosol]. methanesulfonate transport via ABC system (periplasm), periplasmatic, no gene assigned.
- Sodium [extracellular space] <=> Sodium [periplasm]. Sodium diffusion extracellular to periplasm, no gene assigned.
- Nicotinate [extracellular space] <=> Nicotinate [periplasm]. Nicotinate diffusion extracellular to periplasm, no gene assigned.
- Nicotinate [periplasm] => Nicotinate [cytosol]. Uptake of Nicotinic Acid , periplasmatic, no gene assigned.
- proton [periplasm] + Sodium [cytosol] => proton [cytosol] + Sodium [periplasm]. sodium transport out via proton antiport, periplasmatic, no gene assigned.
- Ammonium [periplasm] <=> Ammonium [cytosol]. Transport of Ammonium ion, periplasmatic, no gene assigned.
- Ammonium [extracellular space] <=> Ammonium [periplasm]. Ammonium diffusion extracellular to periplasm, no gene assigned.
- Nitrite [extracellular space] <=> Nitrite [periplasm]. Nitrite diffusion extracellular to periplasm, no gene assigned.
- Nitrate [extracellular space] <=> Nitrate [periplasm]. Nitrate diffusion extracellular to periplasm, no gene assigned.
- ATP [cytosol] + Water [cytosol] + Nitrate [periplasm] => ADP [cytosol] + proton [cytosol] + Nitrate [cytosol] + hydrogenphosphate [cytosol]. nitrate transport via ABC system, periplasmatic (EC 3.6.3.26), no gene assigned.
- proton [periplasm] + Nitrate [periplasm] => proton [cytosol] + Nitrate [cytosol]. nitrate transport in via proton symport, periplasmatic, no gene assigned.
- O2 [periplasm] => O2 [cytosol]. O2 transport in via diffusion, periplasmatic, no gene assigned.
- O2 [extracellular space] <=> O2 [periplasm]. O2 diffusion extracellular to periplasm, no gene assigned.
- octadecanoate (n-C18:0) [extracellular space] <=> octadecanoate (n-C18:0) [periplasm]. octadecanoate (n-C18:0) diffusion extracellular to periplasm, no gene assigned.
- proton [periplasm] + octadecanoate (n-C18:0) [periplasm] => proton [cytosol] + octadecanoate (n-C18:0) [cytosol]. Octadecanoate transport via proton symport, periplasmatic, no gene assigned.
- oxalate(2-) [cytosol] => oxalate(2-) [periplasm]. Oxalate secretion by diffusion, periplasmatic, no gene assigned.
- oxalate(2-) [extracellular space] <=> oxalate(2-) [periplasm]. oxalate(2-) diffusion extracellular to periplasm, no gene assigned.
- Lead [extracellular space] <=> Lead [periplasm]. Lead diffusion extracellular to periplasm, no gene assigned.
- ATP [cytosol] + Water [cytosol] + Lead [cytosol] => ADP [cytosol] + proton [cytosol] + Lead [periplasm] + hydrogenphosphate [cytosol]. Lead (Pb+2) ABC transporter, periplasmatic, no gene assigned.
- Protoheme [extracellular space] <=> Protoheme [periplasm]. Protoheme diffusion extracellular to periplasm, no gene assigned.
- ATP [cytosol] + Water [cytosol] + Protoheme [periplasm] => ADP [cytosol] + proton [cytosol] + Protoheme [cytosol] + hydrogenphosphate [cytosol]. Heme transport via ABC system, periplasmatic, no gene assigned.
- L-phenylalanine [extracellular space] <=> L-phenylalanine [periplasm]. L-phenylalanine diffusion extracellular to periplasm, no gene assigned.
- proton [periplasm] + L-phenylalanine [periplasm] <=> proton [cytosol] + L-phenylalanine [cytosol]. L-phenylalanine reversible transport via proton symport, periplasmatic, no gene assigned.
- keto-phenylpyruvate [extracellular space] <=> keto-phenylpyruvate [periplasm]. keto-phenylpyruvate diffusion extracellular to periplasm, no gene assigned.
- proton [periplasm] + keto-phenylpyruvate [periplasm] <=> proton [cytosol] + keto-phenylpyruvate [cytosol]. Phenylpyruvate transport in via proton symport reversible, periplasmatic, no gene assigned.
- Pimelate [extracellular space] <=> Pimelate [periplasm]. Pimelate diffusion extracellular to periplasm, no gene assigned.
- Pimelate [periplasm] <=> Pimelate [cytosol]. pimelate transport via diffusion, reversible, periplasmatic, no gene assigned.
- ATP [cytosol] + Water [cytosol] + hydrogenphosphate [periplasm] => ADP [cytosol] + proton [cytosol] + 2 hydrogenphosphate [cytosol]. phosphate transport via ABC system, periplasmatic, no gene assigned.
- proton [periplasm] + hydrogenphosphate [periplasm] => proton [cytosol] + hydrogenphosphate [cytosol]. PIt6b irreversible, periplasmatic, no gene assigned.
- 3 Sodium [periplasm] + hydrogenphosphate [periplasm] => 3 Sodium [cytosol] + hydrogenphosphate [cytosol]. PIt7ir, periplasmatic, no gene assigned.
- hydrogenphosphate [extracellular space] <=> hydrogenphosphate [periplasm]. hydrogenphosphate diffusion extracellular to periplasm, no gene assigned.
- (R)-Pantothenate [extracellular space] <=> (R)-Pantothenate [periplasm]. (R)-Pantothenate diffusion extracellular to periplasm, no gene assigned.
- Sodium [periplasm] + (R)-Pantothenate [periplasm] => Sodium [cytosol] + (R)-Pantothenate [cytosol]. Pantothenate sodium symporter, periplasmatic, no gene assigned.
- proton [cytosol] + Diphosphate [cytosol] => proton [periplasm] + Diphosphate [periplasm]. Diphosphate export via proton symport, periplasmatic, no gene assigned.
- Diphosphate [extracellular space] <=> Diphosphate [periplasm]. Diphosphate diffusion extracellular to periplasm, no gene assigned.
- L-proline [extracellular space] <=> L-proline [periplasm]. L-proline diffusion extracellular to periplasm, no gene assigned.
- L-proline [periplasm] <=> L-proline [cytosol]. Transport of Proline via Pat4, periplasmatic, no gene assigned.
- ATP [cytosol] + Water [cytosol] + L-proline [periplasm] => ADP [cytosol] + proton [cytosol] + hydrogenphosphate [cytosol] + L-proline [cytosol]. L-proline transport via ABC system, periplasmatic, no gene assigned.
- proton [periplasm] + L-proline [periplasm] => proton [cytosol] + L-proline [cytosol]. L proline transport in via proton symport, periplasmatic, no gene assigned.
- Sodium [periplasm] + L-proline [periplasm] => Sodium [cytosol] + L-proline [cytosol]. Na+/Proline-L Symporter, periplasmatic, no gene assigned.
- Riboflavin [extracellular space] <=> Riboflavin [periplasm]. Riboflavin diffusion extracellular to periplasm, no gene assigned.
- Riboflavin [periplasm] <=> Riboflavin [cytosol]. Postulated Transport Reaction, periplasmatic, no gene assigned.
- Salicin [extracellular space] <=> Salicin [periplasm]. Salicin diffusion extracellular to periplasm, no gene assigned.
- Phosphoenolpyruvate [cytosol] + Salicin [periplasm] => Pyruvate [cytosol] + Salicin 6-phosphate [cytosol]. salicin transport via PEP:Pyr PTS, periplasmatic, no gene assigned.
- D-glucitol [extracellular space] <=> D-glucitol [periplasm]. D-glucitol diffusion extracellular to periplasm, no gene assigned.
- Phosphoenolpyruvate [cytosol] + D-glucitol [periplasm] => Pyruvate [cytosol] + D-Sorbitol 6-phosphate [cytosol]. D sorbitol transport via PEPPyr PTS, periplasmatic, no gene assigned.
- L-serine [extracellular space] <=> L-serine [periplasm]. L-serine diffusion extracellular to periplasm, no gene assigned.
- proton [periplasm] + L-serine [periplasm] => proton [cytosol] + L-serine [cytosol]. Major Facilitator (Mfs) Tcdb:2.A.18.8.1, periplasmatic, no gene assigned.
- sulfate [extracellular space] <=> sulfate [periplasm]. sulfate diffusion extracellular to periplasm, no gene assigned.
- proton [periplasm] + sulfate [periplasm] <=> proton [cytosol] + sulfate [cytosol]. sulfate transport in via proton symport, periplasmatic, no gene assigned.
- ATP [cytosol] + Water [cytosol] + sulfate [periplasm] => ADP [cytosol] + proton [cytosol] + hydrogenphosphate [cytosol] + sulfate [cytosol]. sulfate transport via ABC system, periplasmatic (EC 3.6.3.25), no gene assigned.
- Spermidine [extracellular space] <=> Spermidine [periplasm]. Spermidine diffusion extracellular to periplasm, no gene assigned.
- ATP [cytosol] + Water [cytosol] + Spermidine [periplasm] => ADP [cytosol] + proton [cytosol] + hydrogenphosphate [cytosol] + Spermidine [cytosol]. spermidine transport via ABC system, periplasmatic (EC 3.6.3.31), no gene assigned.
- Succinate [extracellular space] <=> Succinate [periplasm]. Succinate diffusion extracellular to periplasm, no gene assigned.
- proton [periplasm] + Succinate [periplasm] <=> proton [cytosol] + Succinate [cytosol]. succinate transport via proton symport, periplasmatic, no gene assigned.
- Sucrose [extracellular space] <=> Sucrose [periplasm]. Sucrose diffusion extracellular to periplasm, no gene assigned.
- Phosphoenolpyruvate [cytosol] + Sucrose [periplasm] => Pyruvate [cytosol] + Sucrose 6-phosphate [cytosol]. sucrose transport via PEP:Pyr PTS, periplasmatic, no gene assigned.
- sulfoacetate [extracellular space] <=> sulfoacetate [periplasm]. sulfoacetate diffusion extracellular to periplasm, no gene assigned.
- ATP [cytosol] + Water [cytosol] + sulfoacetate [periplasm] => ADP [cytosol] + proton [cytosol] + hydrogenphosphate [cytosol] + sulfoacetate [cytosol]. sulfoacetate transport via ABC system, periplasmatic, no gene assigned.
- Taurine [extracellular space] <=> Taurine [periplasm]. Taurine diffusion extracellular to periplasm, no gene assigned.
- ATP [cytosol] + Water [cytosol] + Taurine [periplasm] => ADP [cytosol] + proton [cytosol] + hydrogenphosphate [cytosol] + Taurine [cytosol]. taurine transport via ABC system, periplasmatic (EC 3.6.3.36), no gene assigned.
- Thiamin [extracellular space] <=> Thiamin [periplasm]. Thiamin diffusion extracellular to periplasm, no gene assigned.
- ATP [cytosol] + Water [cytosol] + Thiamin [periplasm] => ADP [cytosol] + proton [cytosol] + hydrogenphosphate [cytosol] + Thiamin [cytosol]. thiamine transport via ABC system, periplasmatic, no gene assigned.
- proton [cytosol] + Thiamin [periplasm] <=> proton [periplasm] + Thiamin [cytosol]. Thiamine Transport in via Proton Antiport, periplasmatic, no gene assigned.
- Trehalose [extracellular space] <=> Trehalose [periplasm]. Trehalose diffusion extracellular to periplasm, no gene assigned.
- Phosphoenolpyruvate [cytosol] + Trehalose [periplasm] => Pyruvate [cytosol] + alpha,alpha-Trehalose 6-phosphate [cytosol]. trehalose transport via PEP:Pyr PTS, periplasmatic (EC 2.7.1.69), no gene assigned.
- L-tryptophan [extracellular space] <=> L-tryptophan [periplasm]. L-tryptophan diffusion extracellular to periplasm, no gene assigned.
- proton [periplasm] + L-tryptophan [periplasm] <=> proton [cytosol] + L-tryptophan [cytosol]. L-tryptophan reversible transport via proton symport, periplasmatic, no gene assigned.
- thiosulfate(2-) [extracellular space] <=> thiosulfate(2-) [periplasm]. thiosulfate(2-) diffusion extracellular to periplasm, no gene assigned.
- ATP [cytosol] + Water [cytosol] + thiosulfate(2-) [periplasm] => ADP [cytosol] + proton [cytosol] + hydrogenphosphate [cytosol] + thiosulfate(2-) [cytosol]. thiosulfate transport via ABC system, periplasmatic (EC 3.6.3.25), no gene assigned.
- tetradecanoate (n-C14:0) [extracellular space] <=> tetradecanoate (n-C14:0) [periplasm]. tetradecanoate (n-C14:0) diffusion extracellular to periplasm, no gene assigned.
- proton [periplasm] + tetradecanoate (n-C14:0) [periplasm] => proton [cytosol] + tetradecanoate (n-C14:0) [cytosol]. Tetradecanoate transport via proton symport, periplasmatic, no gene assigned.
- L-tyrosine [extracellular space] <=> L-tyrosine [periplasm]. L-tyrosine diffusion extracellular to periplasm, no gene assigned.
- proton [periplasm] + L-tyrosine [periplasm] <=> proton [cytosol] + L-tyrosine [cytosol]. L-tyrosine reversible transport via proton symport, periplasmatic, no gene assigned.
- uracil [extracellular space] <=> uracil [periplasm]. uracil diffusion extracellular to periplasm, no gene assigned.
- proton [periplasm] + uracil [periplasm] => proton [cytosol] + uracil [cytosol]. uracil transport in via proton symport, periplasmatic, no gene assigned.
- Urea [extracellular space] <=> Urea [periplasm]. Urea diffusion extracellular to periplasm, no gene assigned.
- Urea [periplasm] <=> Urea [cytosol]. Urea Transport via Facilitate Diffusion, periplasmatic, no gene assigned.
- L-valine [extracellular space] <=> L-valine [periplasm]. L-valine diffusion extracellular to periplasm, no gene assigned.
- ATP [cytosol] + Water [cytosol] + L-valine [periplasm] => ADP [cytosol] + proton [cytosol] + hydrogenphosphate [cytosol] + L-valine [cytosol]. L-valine transport via ABC system, periplasmatic, no gene assigned.
- proton [periplasm] + L-valine [periplasm] <=> proton [cytosol] + L-valine [cytosol]. L-valine reversible transport via proton symport, periplasmatic, no gene assigned.
- Sodium [periplasm] + L-valine [periplasm] => Sodium [cytosol] + L-valine [cytosol]. L-Valine Transport in via Sodium Symport, periplasmatic, no gene assigned.
- Xanthine [extracellular space] <=> Xanthine [periplasm]. Xanthine diffusion extracellular to periplasm, no gene assigned.
- proton [periplasm] + Xanthine [periplasm] <=> proton [cytosol] + Xanthine [cytosol]. xanthine transport in via proton symport, periplasmatic, no gene assigned.